AGORA2 Finegoldia magna ACS 171 V Col3: Arginine and proline metabolism
Organism: Finegoldia magna ACS 171 V Col3
9 reactions and 8 genes.

1. 5-deoxyadenosine nuclosidase (5DOAN)
   5-Deoxyadenosine + H2O -> 5-deoxyribose + Adenine  (cytosol)

2. Arginine deiminase (ARGDA), EC 3.5.3.6
   L-arginine + H2O -> L-citrulline + Ammonium  (cytosol)
   Genes: HMPREF9261_RS07580

3. arginine decarboxylase (ARGDC), EC 4.1.1.19
   L-arginine + H+ -> agmatinium(2+) + CO2  (cytosol)
   Genes: HMPREF9261_RS01820

4. agmatinase (AGMT), EC 3.5.3.11
   agmatinium(2+) + H2O -> Putrescine + Urea  (cytosol)
   Genes: HMPREF9261_RS08410

5. Carbamate kinase (CBMKr), EC 2.7.2.2
   ATP + CO2 + Ammonium <-> ADP + Carbamoyl phosphate + 2 H+  (cytosol)
   Genes: HMPREF9261_RS04170

6. L-Erythro-4-Hydroxyglutamate:2-Oxoglutarate Aminotransferase (EHGLAT), EC 2.6.1.1
   2-Oxoglutarate + erythro-4-hydroxy-L-glutamate(1-) -> 4-hydroxy-2-oxoglutarate(2-) + L-glutamate  (cytosol)
   Genes: HMPREF9261_RS02705 or HMPREF9261_RS06040

7. methylthioadenosine nucleosidase (MTAN), EC 3.2.2.16
   5-Methylthioadenosine + H2O -> 5-Methylthio-D-ribose + Adenine  (cytosol)
   Genes: HMPREF9261_RS01550 and HMPREF9261_RS01550

8. Spermidine acetyltransferase (SPMDAT1), EC 2.3.1.57
   Acetyl-CoA + Spermidine -> N(1)-acetylspermidinium(2+) + CoA + H+  (cytosol)
   Genes: HMPREF9261_RS02580

9. Spermidine acetyltransferase (N8) (SPMDAT2), EC 2.3.1.57, 2.6.1.29
   Acetyl-CoA + Spermidine -> CoA + H+ + N(8)-acetylspermidinium(2+)  (cytosol)
   Genes: HMPREF9261_RS02580

Genes: HMPREF9261_RS08410, HMPREF9261_RS07580, HMPREF9261_RS01820, HMPREF9261_RS04170, HMPREF9261_RS02705, HMPREF9261_RS06040, HMPREF9261_RS01550, HMPREF9261_RS02580